Biosynthesis of nucleotide sugars - Chryseobacterium carnipullorum
KEGG pathway ccau01250
Organism: Chryseobacterium carnipullorum (Prokaryotes > Bacteria > Bacteroidota > Chryseobacterium)
Derived from the reference map by orthology, which does not show that the pathway is active here.
Class: Pathway map

[CMP-KDO biosynthesis, ribulose-5P => CMP-KDO (module M00063, complete in this genome)]
1) D-Ribulose 5-phosphate => D-Arabinose 5-phosphate. D-Arabinose 5-phosphate <=> D-Ribulose 5-phosphate (R01530, EC 5.3.1.13). Catalysed by arabinose-5-phosphate isomerase: EG346_17795.
2) D-Arabinose 5-phosphate => 3-Deoxy-D-manno-octulosonate 8-phosphate. 3-Deoxy-D-manno-octulosonate 8-phosphate + Orthophosphate <=> Phosphoenolpyruvate + D-Arabinose 5-phosphate + H2O (R03254, EC 2.5.1.55). Catalysed by 2-dehydro-3-deoxyphosphooctonate aldolase (KDO 8-P synthase): EG346_18660.
3) 3-Deoxy-D-manno-octulosonate 8-phosphate => 3-Deoxy-D-manno-octulosonate. 3-Deoxy-D-manno-octulosonate 8-phosphate + H2O <=> 3-Deoxy-D-manno-octulosonate + Orthophosphate (R03350, EC 3.1.3.45). Catalysed by 3-deoxy-D-manno-octulosonate 8-phosphate phosphatase (KDO 8-P phosphatase): EG346_06540.
4) 3-Deoxy-D-manno-octulosonate => CMP-3-deoxy-D-manno-octulosonate. CTP + 3-Deoxy-D-manno-octulosonate <=> Diphosphate + CMP-3-deoxy-D-manno-octulosonate (R03351, EC 2.7.7.38). Catalysed by 3-deoxy-manno-octulosonate cytidylyltransferase (CMP-KDO synthetase): kdsB (EG346_18580).

[dTDP-L-Rha biosynthesis, Glc-1P => dTDP-L-Rha (module M00793, complete in this genome)]
1) D-Glucose 1-phosphate => dTDP-glucose. dTTP + D-Glucose 1-phosphate <=> Diphosphate + dTDP-glucose (R02328, EC 2.7.7.24). Catalysed by glucose-1-phosphate thymidylyltransferase: EG346_03355, rfbA (EG346_04390).
2) dTDP-glucose => dTDP-4-oxo-6-deoxy-D-glucose. dTDP-glucose <=> dTDP-4-oxo-6-deoxy-D-glucose + H2O (R06513, EC 4.2.1.46). Catalysed by dTDP-glucose 4,6-dehydratase: rfbB (EG346_04380).
3) dTDP-4-oxo-6-deoxy-D-glucose <=> dTDP-4-dehydro-beta-L-rhamnose (R06514, EC 5.1.3.13). Catalysed by dTDP-4-dehydrorhamnose 3,5-epimerase: rfbC (EG346_11920).
4) dTDP-4-dehydro-beta-L-rhamnose => dTDP-L-rhamnose. dTDP-L-rhamnose + NADP+ <=> dTDP-4-dehydro-beta-L-rhamnose + NADPH + H+ (R02777, EC 1.1.1.133). Catalysed by dTDP-4-dehydrorhamnose reductase: rfbD (EG346_08410).

[GDP-Man biosynthesis, Fru-6P => GDP-Man (module M01000, complete in this genome)]
1) D-Fructose 6-phosphate <=> D-Mannose 6-phosphate. D-Mannose 6-phosphate <=> D-Fructose 6-phosphate (R00772, EC 5.3.1.8). Catalysed by mannose-6-phosphate isomerase: EG346_05005.
2) D-Mannose 6-phosphate <=> D-Mannose 1-phosphate (R01818, EC 5.4.2.8). Catalysed by phosphomannomutase: glmM (EG346_06730).
3) D-Mannose 1-phosphate => GDP-mannose. GTP + D-Mannose 1-phosphate <=> Diphosphate + GDP-mannose (R00885, EC 2.7.7.13). Catalysed by mannose-1-phosphate guanylyltransferase: EG346_06270.

[UDP-GlcA/GalA biosynthesis, UDP-Glc => UDP-GlcA => UDP-GalA (module M00999, complete in this genome)]
1) UDP-glucose => UDP-glucuronate. UDP-glucose + H2O + 2 NAD+ <=> UDP-glucuronate + 2 NADH + 2 H+ (R00286, EC 1.1.1.22). Catalysed by UDPglucose 6-dehydrogenase: EG346_04375.
2) UDP-glucuronate <=> UDP-D-galacturonate (R01385, EC 5.1.3.6). Catalysed by UDP-glucuronate 4-epimerase: EG346_07045.

[UDP-MurNAc biosynthesis, Fru-6P => UDP-MurNAc (module M00995, partly present)]
1) D-Fructose 6-phosphate => D-Glucosamine 6-phosphate. L-Glutamine + D-Fructose 6-phosphate <=> L-Glutamate + D-Glucosamine 6-phosphate (R00768, EC 2.6.1.16). Catalysed by glutamine---fructose-6-phosphate transaminase (isomerizing): glmS (EG346_01325).
2) D-Glucosamine 6-phosphate => alpha-D-Glucosamine 1-phosphate. Reaction R02060. No gene is listed for this step.
3) alpha-D-Glucosamine 1-phosphate => N-Acetyl-alpha-D-glucosamine 1-phosphate. Reaction R05332. No gene is listed for this step.
4) N-Acetyl-alpha-D-glucosamine 1-phosphate => UDP-N-acetyl-alpha-D-glucosamine. Reaction R00416. No gene is listed for this step.
5) UDP-N-acetyl-alpha-D-glucosamine => UDP-N-acetyl-3-(1-carboxyvinyl)-D-glucosamine. Phosphoenolpyruvate + UDP-N-acetyl-alpha-D-glucosamine <=> UDP-N-acetyl-3-(1-carboxyvinyl)-D-glucosamine + Orthophosphate (R00660, EC 2.5.1.7). Catalysed by UDP-N-acetylglucosamine 1-carboxyvinyltransferase: murA (EG346_11010).
6) UDP-N-acetyl-3-(1-carboxyvinyl)-D-glucosamine => UDP-N-acetylmuramate. UDP-N-acetylmuramate + NAD+ <=> UDP-N-acetyl-3-(1-carboxyvinyl)-D-glucosamine + NADH + H+ (R03191, EC 1.3.1.98). Catalysed by UDP-N-acetylmuramate dehydrogenase: EG346_10915. Alternatively: UDP-N-acetylmuramate + NADP+ <=> UDP-N-acetyl-3-(1-carboxyvinyl)-D-glucosamine + NADPH + H+ (R03192, EC 1.3.1.98). Catalysed by UDP-N-acetylmuramate dehydrogenase: EG346_10915.

[UDP-MurNAc biosynthesis, anhMurNAc => UDP-MurNAc (module M00996, partly present)]
1) 1,6-Anhydro-N-acetyl-beta-muramate => N-Acetylmuramic acid 6-phosphate. ATP + 1,6-Anhydro-N-acetyl-beta-muramate + H2O <=> ADP + N-Acetylmuramic acid 6-phosphate (R12755, EC 2.7.1.170). Catalysed by anhydro-N-acetylmuramic acid kinase: EG346_13795.
2) N-Acetylmuramic acid 6-phosphate => N-Acetylmuramate. Reaction R11785. No gene is listed for this step.
3) N-Acetylmuramate => N-Acetylmuramic acid alpha-1-phosphate. N-Acetylmuramate + ATP <=> N-Acetylmuramic acid alpha-1-phosphate + ADP (R11024, EC 2.7.1.221). Catalysed by N-acetylmuramate 1-kinase: EG346_04795.
4) N-Acetylmuramic acid alpha-1-phosphate => UDP-N-acetylmuramate. N-Acetylmuramic acid alpha-1-phosphate + UTP <=> UDP-N-acetylmuramate + Diphosphate (R11025, EC 2.7.7.99). Catalysed by N-acetyl-alpha-D-muramate 1-phosphate uridylyltransferase: EG346_04805.

[UDP-Glc biosynthesis, Glc => UDP-Glc (module M00549, partly present)]
1) alpha-D-Glucose => alpha-D-Glucose 6-phosphate. ATP + alpha-D-Glucose <=> ADP + alpha-D-Glucose 6-phosphate (R01786, EC 2.7.1.2). Catalysed by glucokinase: glk (EG346_19840), EG346_23955; glucokinase: EG346_07010.
2) alpha-D-Glucose 6-phosphate => D-Glucose 1-phosphate. D-Glucose 1-phosphate <=> alpha-D-Glucose 6-phosphate (R00959, EC 5.4.2.2). Catalysed by phosphoglucomutase: EG346_18555.
3) D-Glucose 1-phosphate => UDP-glucose. Reaction R00289. No gene is listed for this step.

[UDP-GalNAcA biosynthesis, UDP-GlcNAc => UDP-GalNAcA (module M01036, partly present)]
1) UDP-N-acetyl-alpha-D-glucosamine => UDP-N-acetyl-2-amino-2-deoxy-D-glucuronate. UDP-N-acetyl-alpha-D-glucosamine + 2 NAD+ + H2O <=> UDP-N-acetyl-2-amino-2-deoxy-D-glucuronate + 2 NADH + 2 H+ (R00421, EC 1.1.1.136). Catalysed by UDP-N-acetyl-D-glucosamine/UDP-N-acetyl-D-galactosamine dehydrogenase: EG346_11865.
2) UDP-N-acetyl-2-amino-2-deoxy-D-glucuronate <=> UDP-N-acetyl-D-galactosaminuronic acid. Reaction R08706. No gene is listed for this step.
3) From the substrate of step 1: UDP-N-acetyl-alpha-D-glucosamine <=> UDP-N-acetyl-D-galactosamine. Reaction R00418. No gene is listed for this step.
4) UDP-N-acetyl-D-galactosamine => UDP-N-acetyl-D-galactosaminuronic acid. UDP-N-acetyl-D-galactosamine + 2 NAD+ + H2O <=> UDP-N-acetyl-D-galactosaminuronic acid + 2 NADH + 2 H+ (R06894, EC 1.1.1.-). Catalysed by UDP-N-acetyl-D-glucosamine/UDP-N-acetyl-D-galactosamine dehydrogenase: EG346_11865.

[Further reactions]
- UDP-2-acetamido-2-deoxy-alpha-D-ribo-hex-3-uluronate => UDP-2-acetamido-3-amino-2,3-dideoxy-alpha-D-glucuronate. UDP-2-acetamido-2-deoxy-alpha-D-ribo-hex-3-uluronate + L-Glutamate <=> UDP-2-acetamido-3-amino-2,3-dideoxy-alpha-D-glucuronate + 2-Oxoglutarate (R10141, EC 2.6.1.98). Catalysed by UDP-2-acetamido-2-deoxy-ribo-hexuluronate aminotransferase: EG346_22375.
- dTDP-4-oxo-6-deoxy-D-glucose => dTDP-4-amino-4,6-dideoxy-D-galactose. dTDP-4-amino-4,6-dideoxy-D-galactose + 2-Oxoglutarate <=> dTDP-4-oxo-6-deoxy-D-glucose + L-Glutamate (R04438, EC 2.6.1.59). Catalysed by dTDP-4-amino-4,6-dideoxygalactose transaminase: EG346_04440.
- UDP-glucose <=> UDP-alpha-D-galactose (R00291, EC 5.1.3.2). Catalysed by UDP-glucose 4-epimerase: galE (EG346_22365).
- D-Glucose 1-phosphate => ADP-glucose. ATP + D-Glucose 1-phosphate <=> Diphosphate + ADP-glucose (R00948, EC 2.7.7.27). Catalysed by glucose-1-phosphate adenylyltransferase: EG346_18080.
- alpha-D-Glucose 6-phosphate <=> D-Fructose 6-phosphate (R13199, EC 5.3.1.9). Catalysed by glucose-6-phosphate isomerase: EG346_07745, EG346_19845.
- N-Acetyl-D-glucosamine => N-Acetyl-alpha-D-glucosamine 1-phosphate. N-Acetyl-D-glucosamine + ATP <=> N-Acetyl-alpha-D-glucosamine 1-phosphate + ADP (R08968, EC 2.7.1.162, 2.7.1.-). Catalysed by N-acetylmuramate 1-kinase: EG346_04795.

[Modules complete in this genome]
- CMP-KDO biosynthesis, ribulose-5P => CMP-KDO (M00063)
- dTDP-L-Rha biosynthesis, Glc-1P => dTDP-L-Rha (M00793)
- UDP-GlcA/GalA biosynthesis, UDP-Glc => UDP-GlcA => UDP-GalA (M00999)
- GDP-Man biosynthesis, Fru-6P => GDP-Man (M01000)
